One subsystem of AGORA2 Enterococcus faecalis B5076, a genome-scale metabolic model of Enterococcus faecalis B5076, version 2.01: 7 reactions and 2 genes.

- Fe2+ + Protoporphyrin => 2 H+ + Protoheme in the cytosol. Ferrochelatase, Cytosol, encoded by SQU_RS13255.
- L-Glutamate 1-semialdehyde <=> 5-Amino-4-oxopentanoate in the cytosol. glutamate-1-semialdehyde aminotransferase (EC 5.4.3.8), no gene assigned.
- 2 5-Amino-4-oxopentanoate => 2 H2O + H+ + Porphobilinogen in the cytosol. Porphobilinogen Synthase (EC 4.2.1.24), no gene assigned.
- H2O + 4 Porphobilinogen => Hydroxymethylbilane + 4 Ammonium in the cytosol. Hydroxymethylbilane Synthase (EC 2.5.1.61, 4.3.1.8), no gene assigned.
- Hydroxymethylbilane => H2O + Uroporphyrinogen III in the cytosol. Uroporphyrinogen-Iii Synthase (EC 4.2.1.75), no gene assigned.
- 4 H+ + Uroporphyrinogen III => 4 CO2 + Coproporphyrinogen III in the cytosol. Uroporphyrinogen Decarboxylase (Uroporphyrinogen Iii) (EC 4.1.1.37), no gene assigned.
- Coproporphyrinogen III + 2 H+ + O2 => 2 CO2 + 2 H2O + Protoporphyrinogen IX in the cytosol. Coproporphyrinogen Oxidase (O2 Required) (EC 1.3.3.3), encoded by SQU_RS09970.

Subsystem: Heme synthesis